Other in Saccharomyces cerevisiae S288C
Subsystem of S. cerevisiae genome-scale model (behzadk/ParaGEM), a genome-scale metabolic model of Saccharomyces cerevisiae S288C. It holds 11 reactions and 6 genes.

- NAD(+)_C21H27N7O14P2 -> NADH_C21H29N7O14P2 in the cytoplasm. Model-specific reaction, used to affect NADH levels by converting NAD+ to NADH, no gene assigned. Closed in the default model.
- NADP(+)_C21H28N7O17P3 -> NADPH_C21H30N7O17P3 in the cytoplasm. Model-specific reaction, used to affect NADPH levels by converting NADP+ to NADPH, no gene assigned. Closed in the default model.
- E-3-carboxyl-2-pentenedioate 5-methyl ester_C7H8O6 + S-adenosyl-L-homocysteine_C14H20N6O5S -> S-adenosyl-L-methionine_C15H22N6O5S + trans-Aconitate_C6H6O6 in the cytoplasm. trans-aconitate 3-methyltransferase, encoded by TMT1 [YER175C].
- Hydrogen peroxide_H2O2 + Reduced thioredoxin -> Oxidized thioredoxin in the mitochondrion. hydrogen peroxide reductase (thioredoxin), mitochondrial, encoded by PRX1 [YBL064C] and TRX3 [YCR083W].
- 2',3'-Cyclic AMP_C10H12N5O6P <-> Adenosine 2'-phosphate_C10H14N5O7P in the cytoplasm. ADP-ribose 2,3-cyclic phosphodiesterase, encoded by CPD1 [YGR247W].
- 2-Deoxy-D-glucose 6-phosphate_C6H13O8P -> 2-Deoxy-D-glucose_C6H12O5 + phosphate_H3O4P in the cytoplasm. 2-deoxyglucose-6-phosphatase, encoded by DOG2 [YHR043C] or DOG1 [YHR044C].
- ADP_C10H15N5O10P2 + phosphate_H3O4P -> ATP_C10H16N5O13P3 in the cytoplasm. Model-specific reaction, used to affect ATP levels by converting ADT to ATP, no gene assigned. Closed in the default model.
- 1.1358 1,3-beta-D-glucan + 0.051 AMP_C10H14N5O7P + 59.276 ATP_C10H16N5O13P3 + 0.05 CMP_C9H14N3O8P + 0.051 GMP_C10H14N5O8P + 0.35734 L-alanine_C3H7NO2 + 0.13579 L-arginine_C6H14N4O2 + 0.17152 L-asparagine_C4H8N2O3 + 0.17152 L-aspartate_C4H7NO4 + 0.04288 L-cysteine_C3H7NO2S + 0.268 L-glutamate_C5H9NO4 + 0.268 L-glutamine_C5H10N2O3 + 0.075041 L-histidine_C6H9N3O2 + 0.17152 L-isoleucine_C6H13NO2 + 0.25014 L-leucine_C6H13NO2 + 0.23942 L-lysine_C6H14N2O2 + 0.050027 L-methionine_C5H11NO2S + 0.11435 L-phenylalanine_C9H11NO2 + 0.12864 L-proline_C5H9NO2 + 0.25371 L-serine_C3H7NO3 + 0.19653 L-threonine_C4H9NO3 + 0.028 L-tryptophan_C11H12N2O2 + 0.096481 L-tyrosine_C9H11NO3 + 0.25728 L-valine_C5H11NO2 + 0.067 UMP_C9H13N2O9P + 0.023371 alpha,alpha-trehalose_C12H22O11 + 0.003587 dAMP_C10H14N5O6P + 0.002432 dCMP_C9H14N3O7P + 0.002432 dGMP_C10H14N5O7P + 0.003587 dTMP_C10H15N2O8P + 0.32518 glycine_C2H5NO2 + 0.51852 glycogen_C24H42O21 + lipids + 0.82099 mannan_C6H10O5 + 0.02 sulfate_H2O4S -> 59.276 ADP_C10H15N5O10P2 + biomass + 59.305 phosphate_H3O4P in the cytoplasm. Biomass production, carbon limited, no gene assigned.
- 0.963 1,3-beta-D-glucan + 0.04 AMP_C10H14N5O7P + 59.276 ATP_C10H16N5O13P3 + 0.039 CMP_C9H14N3O8P + 0.04 GMP_C10H14N5O8P + 0.252 L-alanine_C3H7NO2 + 0.098 L-arginine_C6H14N4O2 + 0.153 L-asparagine_C4H8N2O3 + 0.153 L-aspartate_C4H7NO4 + 0.044 L-cysteine_C3H7NO2S + 0.231 L-glutamate_C5H9NO4 + 0.231 L-glutamine_C5H10N2O3 + 0.071 L-histidine_C6H9N3O2 + 0.142 L-isoleucine_C6H13NO2 + 0.207 L-leucine_C6H13NO2 + 0.204 L-lysine_C6H14N2O2 + 0.044 L-methionine_C5H11NO2S + 0.092 L-phenylalanine_C9H11NO2 + 0.118 L-proline_C5H9NO2 + 0.225 L-serine_C3H7NO3 + 0.16 L-threonine_C4H9NO3 + 0.028 L-tryptophan_C11H12N2O2 + 0.068 L-tyrosine_C9H11NO3 + 0.18657 L-valine_C5H11NO2 + 0.052 UMP_C9H13N2O9P + 0.085 alpha,alpha-trehalose_C12H22O11 + 0.004 dAMP_C10H14N5O6P + 0.003 dCMP_C9H14N3O7P + 0.003 dGMP_C10H14N5O7P + 0.004 dTMP_C10H15N2O8P + 0.278 glycine_C2H5NO2 + 0.667 glycogen_C24H42O21 + lipids + 0.994 mannan_C6H10O5 + 0.02 sulfate_H2O4S -> 59.276 ADP_C10H15N5O10P2 + biomass + 59.305 phosphate_H3O4P in the cytoplasm. Biomass production, nitrogen limited, no gene assigned. Closed in the default model.
- 0.001531 1-phosphatidyl-1D-myo-inositols_C11H17O13PR2 + 5.6e-05 4,4-dimethylzymosterol_C29H48O + 0.000206 acyl acids + 9.6e-05 episterol_C28H46O + 0.000125 ergosta-5,7,22,24(28)-tetraen-3beta-ol_C28H42O + 0.000812 ergosterol ester_C29H43O2R + 0.005603 ergosterol_C28H44O + 0.000114 fecosterol_C28H46O + 6.6e-05 inositol-mannose-P-inositol-P-D-ceramide + 0.000351 inositol-mannose-P-inositol-P-P-ceramide + 3.2e-05 lanosterol_C30H50O + 0.002884 phosphatidylcholines_C10H19NO8PR2 + 0.000697 phosphatidylethanolamines_C7H12NO8PR2 + 0.000373 phosphatidylserine_C8H12NO10PR2 + 0.000781 triglycerides_C6H5O6R3 + 1.5e-05 zymosterol_C27H44O -> lipids in the cytoplasm. Model-specific reaction, used to group lipid formation for biomass production (carbon limited), no gene assigned.
- 0.001656 1-phosphatidyl-1D-myo-inositols_C11H17O13PR2 + 4.6e-05 4,4-dimethylzymosterol_C29H48O + 0.000723 acyl acids + 6.2e-05 episterol_C28H46O + 0.000167 ergosta-5,7,22,24(28)-tetraen-3beta-ol_C28H42O + 0.004632 ergosterol ester_C29H43O2R + 0.005155 ergosterol_C28H44O + 6.8e-05 fecosterol_C28H46O + 9e-06 inositol-mannose-P-inositol-P-D-ceramide + 7.5e-05 inositol-mannose-P-inositol-P-P-ceramide + 7.4e-05 lanosterol_C30H50O + 0.00166 phosphatidylcholines_C10H19NO8PR2 + 8.3e-05 phosphatidylethanolamines_C7H12NO8PR2 + 0.000302 phosphatidylserine_C8H12NO10PR2 + 0.003618 triglycerides_C6H5O6R3 + 1.5e-05 zymosterol_C27H44O -> lipids in the cytoplasm. Model-specific reaction, used to group lipid formation for biomass production (nitrogen limited), no gene assigned. Closed in the default model.